One subsystem of S25_minglc_871_04-11-2021 (andreas-wagner-uzh/community-assembly-2022), a genome-scale metabolic model of an organism or community that the file does not name: 4 reactions.
The model file names no subsystems; reactions are grouped by the subsystem or pathway that their identifiers have in BiGG, VMH, KEGG or MetaCyc, so a group may be only a fragment of its pathway.

1. Pyridoxine:NADP+ 4-oxidoreductase
   NADP + pydxn <-> NADPH + H+ + pydx  (cytosol)

2. Pyridoxamine:pyruvate aminotransferase
   Pyruvate + pydam <-> L-Alanine + pydx  (cytosol)

3. Pyridoxine:oxygen oxidoreductase (deaminating)
   O2 + pydxn <-> H2O2 + pydx  (cytosol)

4. rxn05116
   2-Amino-3-oxo-4-phosphonooxybutyrate -> CO2 + 3-Amino-2-oxopropyl phosphate  (cytosol)

Subsystem: Vitamin B6 metabolism